One subsystem of Lactobacillus reuteri strain RC-14 (Tjmoutinho/Lactobacillus), a genome-scale metabolic model of Limosilactobacillus reuteri: 9 reactions and 8 genes.
The model file names no subsystems; reactions are grouped by the subsystem or pathway that their identifiers have in BiGG, VMH, KEGG or MetaCyc, so a group may be only a fragment of its pathway.

1. sn-Glycero-3-phosphocholine glycerophosphohydrolase, EC 3.1.4.2, 3.1.4.46
   H2O + Glycerophosphocholine -> H+ + Glycerol-3-phosphate + Choline  (cytosol)
   Genes: 1598_._370_._peg_._1484

2. sn-Glycerol-3-phosphate:NADP+ 2-oxidoreductase, EC 1.1.1.94
   NADP + Glycerol-3-phosphate <-> NADPH + H+ + Glycerone-phosphate  (cytosol)
   Genes: 1598_._370_._peg_._710 or 1598_._370_._peg_._710

3. sn-Glycerol-3-phosphate:NAD+ 2-oxidoreductase, EC 1.1.1.8, 1.1.1.94
   NAD + Glycerol-3-phosphate <-> NADH + H+ + Glycerone-phosphate  (cytosol)
   Genes: 1598_._370_._peg_._710 or 1598_._370_._peg_._710

4. Acyl-CoA:glycerone-phosphate O-acyltransferase, EC 2.3.1.42
   Glycerone-phosphate + Acyl-CoA <-> CoA + Acylglycerone phosphate  (cytosol)
   Genes: 1598_._370_._peg_._2041

5. sn-Glycero-3-phosphoethanolamine glycerophosphohydrolase, EC 3.1.4.2, 3.1.4.46
   H2O + Glycerophosphoethanolamine <-> H+ + Glycerol-3-phosphate + Aminoethanol  (cytosol)
   Genes: 1598_._370_._peg_._1484

6. CTP:sn-glycerol-3-phosphate cytidylyltransferase, EC 2.7.7.39
   CTP + Glycerol-3-phosphate -> PPi + CDPglycerol  (cytosol)

7. ethanolamine ammonia-lyase (acetaldehyde-forming), EC 4.3.1.7
   Aminoethanol -> NH3 + Acetaldehyde  (cytosol)
   Genes: 1598_._370_._peg_._1128 or 1598_._370_._peg_._1127 or 1598_._370_._peg_._929

8. ATP:choline phosphotransferase, EC 2.7.1.32
   ATP + Choline <-> ADP + H+ + Phosphocholine  (cytosol)
   Genes: 1598_._370_._peg_._902

9. CTP:ethanolamine-phosphate cytidylyltransferase, EC 2.7.7.14
   CTP + Phosphoethanolamine <-> PPi + CDPethanolamine  (cytosol)
   Genes: 1598_._370_._peg_._1758

Genes: 1598_._370_._peg_._1128, 1598_._370_._peg_._1127, 1598_._370_._peg_._929, 1598_._370_._peg_._710, 1598_._370_._peg_._1484, 1598_._370_._peg_._1758, 1598_._370_._peg_._902, 1598_._370_._peg_._2041

Subsystem: Glycerophospholipid metabolism